One subsystem of SRR9220662.asm1 (Gibbons-Lab/2021_microbiome_course_data), a genome-scale metabolic model of an organism or community that the file does not name: 9 reactions and 2 genes.
The model file names no subsystems; reactions are grouped by the subsystem or pathway that their identifiers have in BiGG, VMH, KEGG or MetaCyc, so a group may be only a fragment of its pathway.

1. D Amino acid dehydrogenase  val D
   FAD + H2O + D Valine + 2 H+ → 3-Methyl-2-oxobutanoate + FADH2 + Ammonium  (cytosol)
   Genes: k141_47_56

2. D Amino acid dehydrogenase  arg D
   D-Arginine + FAD + H2O → 2-Oxoarginine + FADH2 + Ammonium  (cytosol)
   Genes: k141_47_56

3. D Amino acid dehydrogenase  orn D
   FAD + H2O + D-Ornithine → 5-Amino-2-oxopentanoate + FADH2 + Ammonium  (cytosol)
   Genes: k141_47_56

4. D Amino acid dehydrogenase  pro D
   FAD + D-Proline → 1-Pyrroline-2-carboxylate + FADH2  (cytosol)
   Genes: k141_47_56

5. Delta1 piperideine 2 carboxylate reductase
   1-Pyrroline-2-carboxylate + 2 H+ + NADPH → NADP+ + L-Proline  (cytosol)

6. D Amino acid dehydrogenase  ser D
   FAD + H2O + D-Serine → FADH2 + Hydroxypyruvate + Ammonium  (cytosol)
   Genes: k141_47_56

7. Cysteine racemase
   L-Cysteine ⇌ D-Cysteine  (cytosol)
   Genes: k141_185_147

8. Methionine racemase
   L-Methionine ⇌ D-Methionine  (cytosol)
   Genes: k141_185_147

9. D Amino acid dehydrogenase  D met
   FAD + H2O + D-Methionine → 2-keto-4-methylthiobutyrate + FADH2 + Ammonium  (cytosol)
   Genes: k141_47_56

Subsystem: Alternate Carbon and Nitrogen source, D Amino acids Metabolism